beta-alanine degradation II in an organism or community that the file does not name
Subsystem of agita_genomic (mishakula-group/Dechloromonas_agitata_GSM), a genome-scale metabolic model of an organism or community that the file does not name. It holds 3 reactions and 2 genes.

reaction | equation | compartment | EC | gene rule | PMID
3-Oxopropanoate:NAD+ oxidoreductase (decarboxylating, CoA-acetylating) | NAD-c0 + CoA-c0 + 3-Oxopropanoate-c0 => CO2-c0 + NADH-c0 + Acetyl-CoA-c0 | cytosol | 1.2.1.18 | NZ_KI912532_1_1338042_1336603 or NZ_KI912532_1_1972421_1970919 | - Closed in the default model.
3-Oxopropanoate:NADP+ oxidoreductase (decarboxylating, CoA-acetylating) | NADP-c0 + CoA-c0 + 3-Oxopropanoate-c0 => CO2-c0 + NADPH-c0 + Acetyl-CoA-c0 | cytosol | 1.2.1.18 | NZ_KI912532_1_1338042_1336603 or NZ_KI912532_1_1972421_1970919 | -
3-oxopropanoate:NADP+ oxidoreductase (CoA-malonylating) | NADP-c0 + CoA-c0 + 3-Oxopropanoate-c0 <=> H+-c0 + NADPH-c0 + Malonyl-CoA-c0 | cytosol | 1.2.1.18 | NZ_KI912532_1_1338042_1336603 or NZ_KI912532_1_1972421_1970919 | -

Genes: NZ_KI912532_1_1338042_1336603, NZ_KI912532_1_1972421_1970919